AGORA2 Streptococcus mutans TCI 219: Propanoate metabolism
Organism: Streptococcus mutans TCI 219
8 reactions and 15 genes.

reaction | equation | compartment | EC | gene rule | PMID
2HBO: 2-Hydroxybutyrate:NAD+ Oxidoreductase | 2-Hydroxybutyrate + NAD+ <=> 2-Oxobutanoate + H+ + NADH | cytosol | 1.1.1.27 | I6L88_RS03870 or KA5_RS0104895 | -
OBTFL: 2-Oxobutanoate formate lyase | 2-Oxobutanoate + CoA => Formate + Propanoyl-CoA | cytosol | 2.3.1.54 | KA5_RS0101690 or KA5_RS0102100 | -
PTA2: Phosphate acetyltransferase | phosphate + Propanoyl-CoA => CoA + Propanoyl phosphate | cytosol | 2.3.1.8 | KA5_RS0104565 or pta | -
PPAKr: Propionate kinase | ADP + Propanoyl phosphate <=> ATP + Propionate | cytosol | 2.7.2.1 | WP_002277691.1 or I6L88_RS00060 or KA5_RS0105710 or KA5_RS0108410 | -
PYRCT: S 2 Methyl 3 oxopropanoyl CoA pyruvate carboxyltransferase | (S)-methylmalonyl-CoA(5-) + Pyruvate <=> Oxaloacetate + Propanoyl-CoA | cytosol | - | KA5_RS0103715 or WP_002271922.1 | -
MALCOAPYRCT: Malonyl CoA pyruvate carboxytransferase | Malonyl-CoA + Pyruvate <=> Acetyl-CoA + Oxaloacetate | cytosol | - | KA5_RS0103715 or WP_002271922.1 | -
BFAPT: ATP:branched-chain-fatty-acid 1-phosphotransferase | ATP + H+ + Isobutyrate, 2-Methylpropanoate <=> 2-Methylpropanoyl phosphate + ADP | cytosol | - | WP_019316025.1 | -
MMSAD5: 3-Oxopropanoate:NADP+ oxidoreductase (decarboxylating, CoA-acetylating) | CoA + 3-oxopropanoate + NADP+ <=> H+ + Malonyl-CoA + NADPH | cytosol | - | KA5_RS0104265 or WP_002264294.1 | -